Cardiolipin Biosynthesis CL(i-15:0/18:0/i-19:0/i-24:0) (SMP0240463, PW242213)

Organism: Homo sapiens
Category: Metabolite Pathway / Metabolic

Description
Cardiolipin (CL) is an important component of the inner mitochondrial membrane where it constitutes about 20% of the total lipid composition. It is essential for the optimal function of numerous enzymes that are involved in mitochondrial energy metabolism (Wikipedia). Cardiolipin biosynthesis occurs mainly in the mitochondria, but there also exists an alternative synthesis route for CDP-diacylglycerol that takes place in the endoplasmic reticulum. This second route may supplement this pathway. All membrane-localized enzymes are coloured dark green in the image. First, dihydroxyacetone phosphate (or glycerone phosphate) from glycolysis is used by the cytosolic enzyme glycerol-3-phosphate dehydrogenase [NAD(+)] to synthesize sn-glycerol 3-phosphate. Second, the mitochondrial outer membrane enzyme glycerol-3-phosphate acyltransferase esterifies an acyl-group to the sn-1 position of sn-glycerol 3-phosphate to form 1-acyl-sn-glycerol 3-phosphate (lysophosphatidic acid or LPA). Third, the enzyme 1-acyl-sn-glycerol-3-phosphate acyltransferase converts LPA into phosphatidic acid (PA or 1,2-diacyl-sn-glycerol 3-phosphate) by esterifying an acyl-group to the sn-2 position of the glycerol backbone. PA is then transferred to the inner mitochondrial membrane to continue cardiolipin synthesis. Fourth, magnesium-dependent phosphatidate cytidylyltransferase catalyzes the conversion of PA into CDP-diacylglycerol. Fifth, CDP-diacylglycerol--glycerol-3-phosphate 3-phosphatidyltransferase synthesizes phosphatidylglycerophosphate (PGP). Sixth, phosphatidylglycerophosphatase and protein-tyrosine phosphatase dephosphorylates PGP to form phosphatidylglycerol (PG). Last, cardiolipin synthase catalyzes the synthesis of cardiolipin by transferring a phosphatidyl group from a second CDP-diacylglycerol to PG. It requires a divalent metal cation cofactor.

Reactions among these elements
1. Dihydroxyacetone phosphate + NADH => Glycerol 3-phosphate + NAD; catalyst: Glycerol-3-phosphate dehydrogenase [NAD(+)], cytoplasmic (GPD1)
2. Isopentadecanoyl-CoA + Glycerol 3-phosphate => Coenzyme A + LysoPA(i-15:0/0:0); catalyst: Glycerol-3-phosphate acyltransferase

Proteins
Glycerol-3-phosphate dehydrogenase [NAD(+)], cytoplasmic (GPD1, P21695); 1-Acyl-sn-glycerol-3-phosphate acyltransferase epsilon (AGPAT5, Q9NUQ2); Phosphatidate cytidylyltransferase 2 (CDS2, O95674); CDP-diacylglycerol--glycerol-3-phosphate 3-phosphatidyltransferase, mitochondrial (PGS1, Q32NB8); Phosphatidylglycerophosphatase and protein-tyrosine phosphatase 1 (PTPMT1, Q8WUK0); Cardiolipin synthase (CRLS1, Q9UJA2); Glycerol-3-phosphate acyltransferase

Genes in the diagram
GPAM

Metabolites
CDP-DG(i-19:0/i-24:0); Coenzyme A; Cytidine monophosphate; Cytidine triphosphate; Dihydroxyacetone phosphate; Glycerol 3-phosphate; Hydrogen Ion; Isopentadecanoyl-CoA; LysoPA(i-15:0/0:0); NAD; NADH; PA(i-15:0/18:0); PG(16:0/16:0); Phosphate; Pyrophosphate; Stearoyl-CoA; Water

References
PMID 16678169, PMID 21173190, PMID 22409430, PMID 16460752, PMID 24549054, PMID 7772607, PMID 14702039, PMID 17974005